# Cardiolipin Biosynthesis CL(18:0/18:0/18:2(9Z,12Z)/20:5(5Z,8Z,11Z,14Z,17Z)) (SMP0084417, PW085435)

Organism: Caenorhabditis elegans
Category: Metabolite Pathway / Metabolic

## Description
Cardiolipin (CL) is an important component of the inner mitochondrial membrane where it constitutes about 20% of the total lipid composition. It is essential for the optimal function of numerous enzymes that are involved in mitochondrial energy metabolism (Wikipedia). Cardiolipin biosynthesis occurs mainly in the mitochondria, but there also exists an alternative synthesis route for CDP-diacylglycerol that takes place in the endoplasmic reticulum. This second route may supplement this pathway. All membrane-localized enzymes are coloured dark green in the image. First, dihydroxyacetone phosphate (or glycerone phosphate) from glycolysis is used by the cytosolic enzyme glycerol-3-phosphate dehydrogenase [NAD(+)] to synthesize sn-glycerol 3-phosphate. Second, the mitochondrial outer membrane enzyme glycerol-3-phosphate acyltransferase esterifies an acyl-group to the sn-1 position of sn-glycerol 3-phosphate to form 1-acyl-sn-glycerol 3-phosphate (lysophosphatidic acid or LPA). Third, the enzyme 1-acyl-sn-glycerol-3-phosphate acyltransferase converts LPA into phosphatidic acid (PA or 1,2-diacyl-sn-glycerol 3-phosphate) by esterifying an acyl-group to the sn-2 position of the glycerol backbone. PA is then transferred to the inner mitochondrial membrane to continue cardiolipin synthesis. Fourth, magnesium-dependent phosphatidate cytidylyltransferase catalyzes the conversion of PA into CDP-diacylglycerol. Fifth, CDP-diacylglycerol--glycerol-3-phosphate 3-phosphatidyltransferase synthesizes phosphatidylglycerophosphate (PGP). Sixth, phosphatidylglycerophosphatase and protein-tyrosine phosphatase dephosphorylates PGP to form phosphatidylglycerol (PG). Last, cardiolipin synthase catalyzes the synthesis of cardiolipin by transferring a phosphatidyl group from a second CDP-diacylglycerol to PG.

## Proteins
Probable glycerol-3-phosphate dehydrogenase 2 (gpdh-2, P34517); Probable cardiolipin synthase (CMP-forming) (crls-1, O01916); Uncharacterized protein (F13D11.3, Q19388); CDP-diacylglycerol--glycerol-3-phosphate 3-phosphatidyltransferase (pgs-1, Q9BL79); Phosphatidate cytidylyltransferase (cdgs-1, P53439); Putative 1-acyl-sn-glycerol-3-phosphate acyltransferase acl-1 (acl-1, Q93841); Probable glycerol-3-phosphate acyltransferase, mitochondrial (acl-6, Q22949)

## Metabolites
CDP-DG(18:0/18:0); CDP-DG(18:2(9Z,12Z)/20:5(5Z,8Z,11Z,14Z,17Z)); CL(18:0/18:0/18:2(9Z,12Z)/20:5(5Z,8Z,11Z,14Z,17Z)); Coenzyme A; Cytidine monophosphate; Cytidine triphosphate; Dihydroxyacetone phosphate; Glycerol 3-phosphate; Hydrogen Ion; LPA(18:0/0:0); NAD; NADH; PA(18:0/18:0); PG(18:0/18:0); PGP(18:0/18:0); Phosphate; Pyrophosphate; Stearoyl-CoA; Water

## Reactions and transport
1. NADH + Dihydroxyacetone phosphate + Hydrogen Ion => NAD + Glycerol 3-phosphate; catalyst: Glycerol-3-phosphate dehydrogenase [NAD(+)], cytoplasmic (gpdh-2)
2. Stearoyl-CoA + Glycerol 3-phosphate => Coenzyme A + LPA(18:0/0:0); catalyst: Probable glycerol-3-phosphate acyltransferase, mitochondrial (acl-6)
3. Stearoyl-CoA + LPA(18:0/0:0) => Coenzyme A + PA(18:0/18:0); catalyst: Putative 1-acyl-sn-glycerol-3-phosphate acyltransferase acl-1 (acl-1)
4. Transport: PA(18:0/18:0) [Mitochondrial Outer Membrane] => PA(18:0/18:0) [Mitochondrial Inner Membrane]
5. Cytidine triphosphate + PA(18:0/18:0) => Pyrophosphate + CDP-DG(18:0/18:0); catalyst: Phosphatidate cytidylyltransferase (cdgs-1); EC 2.7.7.41
6. CDP-DG(18:0/18:0) + Glycerol 3-phosphate => Cytidine monophosphate + PGP(18:0/18:0); catalyst: CDP-diacylglycerol--glycerol-3-phosphate 3-phosphatidyltransferase (pgs-1); EC 2.7.8.5
7. Water + PGP(18:0/18:0) => PG(18:0/18:0) + Phosphate; catalyst: Uncharacterized protein (F13D11.3)
8. PG(18:0/18:0) + CDP-DG(18:2(9Z,12Z)/20:5(5Z,8Z,11Z,14Z,17Z)) => Cytidine monophosphate + CL(18:0/18:0/18:2(9Z,12Z)/20:5(5Z,8Z,11Z,14Z,17Z)); catalyst: Probable cardiolipin synthase (CMP-forming) (crls-1)

## Linked pathways
Glycolysis via Dihydroxyacetone phosphate

## References
PMID 22409430, PMID 28978773, PMID 26121959, PMID 7906398, PMID 9851916, PMID 24449268